2702.177 (emmamglass/Gardnerella_Pangenome): Pyruvate metabolism
Organism: Gardnerella vaginalis
4 reactions and 4 genes.
The model file names no subsystems; reactions are grouped by the subsystem or pathway that their identifiers have in BiGG, VMH, KEGG or MetaCyc, so a group may be only a fragment of its pathway.
The model names genes by KEGG entries, such as gvg:HMPREF0421_20633. These are probably homologs, not this organism's own genes.

1. Pyruvate Formate Lyase (rxn34258_c), EC 2.3.1.54
   CoA + Pyruvate <-> Acetyl-CoA + Formate  (cytosol)
   Genes: gvg:HMPREF0421_20633

2. Glyoxalase Ii (rxn33079_c), EC 3.1.2.6
   (R)-S-Lactoylglutathione + H2O <-> GSH + D-Lactate + H+  (cytosol)
   Genes: hde:HDEF_2129

3. NTP:pyruvate O2-phosphotransferase (rxn01667_c), EC 2.7.1.40
   NTP + Pyruvate <-> NDP + Phosphoenolpyruvate + H+  (cytosol)
   Genes: gva:HMPREF0424_0607

4. Phosphoenolpyruvate Carboxylase (rxn32421_c), EC 4.1.1.31
   H2O + CO2 + Phosphoenolpyruvate <-> Phosphate + Oxaloacetate + H+  (cytosol)
   Genes: gva:HMPREF0424_0018